Path2Models BMID000000142034: Phenylalanine metabolism
Organism: Pseudomonas putida (strain W619)
34 reactions and 95 genes.
The model assigns no subsystems; reactions are grouped by the KEGG pathway of their KEGG reaction, so a group may be only a fragment of its pathway. Arrows are two-way because the pipeline did not curate directions.

1. 2-Hydroxy-6-oxonona-2,4-diene-1,9-dioate succinylhydrolase, EC 3.7.1.-
   H2O + 2-Hydroxy-6-oxonona-2,4-diene-1,9-dioate <=> H(+) + succinate(2-) + 2-Hydroxy-2,4-pentadienoate  (intracellular)
   Genes: PputW619_1981

2. R02601, EC 4.2.1.-, 4.2.1.80
   H2O + 2-Hydroxy-2,4-pentadienoate <=> 4-hydroxy-2-oxopentanoate  (intracellular)
   Genes: PputW619_1982 or PputW619_2011 or MetaCyc_GHHJ_2028_MONOMER

3. 4-hydroxy-2-oxopentanoate pyruvate-lyase (acetaldehyde-forming), EC 4.1.3.39
   pyruvate + acetaldehyde <=> 4-hydroxy-2-oxopentanoate  (intracellular)
   Genes: PputW619_1984 or PputW619_2007 or MetaCyc_GHHJ_2030_MONOMER or MetaCyc_GHHJ_2053_MONOMER

4. R06789, EC 3.7.1.-, 3.7.1.14
   H2O + 2-hydroxy-6-ketononatrienedioate <=> H(+) + fumarate(2-) + 2-Hydroxy-2,4-pentadienoate  (intracellular)
   Genes: PputW619_1981

5. R04376, EC 1.13.11.16
   H(+) + 2-Hydroxy-6-oxonona-2,4-diene-1,9-dioate <=> dioxygen + 3-(2,3-dihydroxyphenyl)propanoate  (intracellular)
   Genes: PputW619_1980

6. 3-(3-hydroxyphenyl)propanoate,NADH:oxygen oxidoreductase (2-hydroxylating), EC 1.14.13.127
   H2O + NAD(+) + 3-(2,3-dihydroxyphenyl)propanoate <=> H(+) + NADH(2-) + 3-(3-hydroxyphenyl)propanoate + dioxygen  (intracellular)
   Genes: PputW619_1979

7. (2E)-3-(3-hydroxyphenyl)prop-2-enoate,NADH:oxygen oxidoreductase (2-hydroxylating), EC 1.14.13.127
   H(+) + NADH(2-) + 3-coumarate + dioxygen <=> 2,3-dihydroxy-trans-cinnamate + H2O + NAD(+)  (intracellular)
   Genes: PputW619_1979

8. R06788, EC 1.13.11.16
   H(+) + 2-hydroxy-6-ketononatrienedioate <=> 2,3-dihydroxy-trans-cinnamate + dioxygen  (intracellular)
   Genes: PputW619_1980

9. Phenethylamine:oxygen oxidoreductase (deaminating), EC 1.4.3.21, 1.4.3.22, 1.4.3.4, 1.4.3.6
   H2O + dioxygen + phenylethylamine <=> NH4(+) + hydrogen peroxide + phenylacetaldehyde  (intracellular)
   Genes: PputW619_0482

10. D-phenylalanine:acceptor oxidoreductase (deaminating), EC 1.4.99.1
   H2O + D-phenylalanine zwitterion + an oxidized electron acceptor <=> NH4(+) + keto-phenylpyruvate + AH2  (intracellular)
   Genes: PputW619_0200 or PputW619_2811 or PputW619_3638

11. 2-phenylacetamide amidohydrolase, EC 3.5.1.4
   H(+) + H2O + 2-phenylacetamide <=> H(+) + NH4(+) + phenylacetate  (intracellular)
   Genes: PputW619_2551 or PputW619_3079

12. L-phenylalanine:NAD+ oxidoreductase (deaminating), EC 1.4.1.20, 1.4.1.9
   H2O + NAD(+) + L-phenylalanine <=> H(+) + NADH(2-) + NH4(+) + keto-phenylpyruvate  (intracellular)
   Genes: PputW619_1538 or PputW619_2805 or PputW619_4248

13. Phenylacetaldehyde:NAD+ oxidoreductase, EC 1.2.1.39, 1.2.1.5
   H2O + phenylacetaldehyde + NAD(+) <=> 2 H(+) + NADH(2-) + phenylacetate  (intracellular)
   Genes: PputW619_2946

14. (S)-3-hydroxyacyl-CoA:NAD+ oxidoreductase, EC 1.1.1.157, 1.1.1.35
   H(+) + NADH(2-) + 3-oxoadipyl-CoA(5-) <=> 3-hydroxyadipyl-CoA + NAD(+)  (intracellular)
   Genes: PputW619_2195 or PputW619_2627 or PputW619_4530 or PputW619_4906 or PputW619_1652 or MetaCyc_GHHJ_1738_MONOMER or MetaCyc_GHHJ_4595_MONOMER or MetaCyc_GHHJ_4989_MONOMER

15. (3S)-3-hydroxyacyl-CoA hydro-lyase, EC 4.2.1.17
   H2O + 2,3-didehydroadipoyl-CoA <=> 3-hydroxyadipyl-CoA  (intracellular)
   Genes: PputW619_1454 or PputW619_1841 or PputW619_2625 or PputW619_3343 or PputW619_3454 or PputW619_1652

16. acetaldehyde:NAD+ oxidoreductase (CoA-acetylating), EC 1.2.1.10
   H(+) + NADH(2-) + acetyl-CoA(4-) <=> CoA + acetaldehyde + NAD(+)  (intracellular)
   Genes: PputW619_1983 or PputW619_2008 or MetaCyc_GHHJ_192_MONOMER or MetaCyc_GHHJ_213_MONOMER or MetaCyc_GHHJ_346_MONOMER or MetaCyc_GHHJ_599_MONOMER or MetaCyc_GHHJ_2029_MONOMER or MetaCyc_GHHJ_2044_MONOMER or MetaCyc_GHHJ_2054_MONOMER or MetaCyc_GHHJ_2094_MONOMER or MetaCyc_GHHJ_2303_MONOMER or MetaCyc_GHHJ_2332_MONOMER or MetaCyc_GHHJ_2683_MONOMER or MetaCyc_GHHJ_2739_MONOMER or MetaCyc_GHHJ_2861_MONOMER or MetaCyc_GHHJ_2916_MONOMER or MetaCyc_GHHJ_2938_MONOMER or MetaCyc_GHHJ_2970_MONOMER or MetaCyc_GHHJ_3155_MONOMER or MetaCyc_GHHJ_4539_MONOMER

17. Phenylethylalcohol:NAD+ oxidoreductase, EC 1.1.1.1, 1.1.1.90
   H(+) + NADH(2-) + phenylacetaldehyde <=> 2-phenylethanol + NAD(+)  (intracellular)
   Genes: MetaCyc_GHHJ_91_MONOMER or MetaCyc_GHHJ_662_MONOMER or MetaCyc_GHHJ_1445_MONOMER or MetaCyc_GHHJ_2065_MONOMER or MetaCyc_GHHJ_2112_MONOMER or MetaCyc_GHHJ_2685_MONOMER or MetaCyc_GHHJ_2866_MONOMER or MetaCyc_GHHJ_3021_MONOMER or MetaCyc_GHHJ_3076_MONOMER or MetaCyc_GHHJ_3114_MONOMER or MetaCyc_GHHJ_3176_MONOMER or MetaCyc_GHHJ_3254_MONOMER or MetaCyc_GHHJ_3280_MONOMER or MetaCyc_GHHJ_5119_MONOMER

18. Phenylacetate:CoA ligase, EC 6.2.1.-, 6.2.1.30
   diphosphate(3-) + AMP + phenylacetyl-CoA(4-) <=> CoA + ATP + phenylacetate  (intracellular)
   Genes: PputW619_2630 or PputW619_2689 or MetaCyc_GHHJ_2674_MONOMER

19. R09840, EC 3.1.2.-
   H2O + phenylacetyl-CoA(4-) <=> H(+) + CoA + phenylacetate  (intracellular)
   Genes: PputW619_2628

20. Aldehyde:NADP+ oxidoreductase, EC 1.2.1.39, 1.2.1.5
   H2O + phenylacetaldehyde + NADP(+) <=> H(+) + H(+) + phenylacetate + NADPH  (intracellular)
   Genes: PputW619_2946

21. L-Phenylalanine:oxygen oxidoreductase (deaminating), EC 1.4.3.2
   H2O + dioxygen + L-phenylalanine <=> NH4(+) + keto-phenylpyruvate + hydrogen peroxide  (intracellular)
   Genes: PputW619_1538 or PputW619_2805 or PputW619_4248

22. Phenylpyruvate:oxygen oxidoreductase (hydroxylating,decarboxylating), EC 1.13.11.27
   CO(2) + (2-hydroxyphenyl)acetate <=> keto-phenylpyruvate + dioxygen  (intracellular)
   Genes: PputW619_2225 or PputW619_2440 or MetaCyc_GHHJ_2271_MONOMER or MetaCyc_GHHJ_2486_MONOMER

23. L-Phenylalanine,tetrahydrobiopterin:oxygen oxidoreductase (4-hydroxylating), EC 1.14.16.1
   5,6,7,8-tetrahydrobiopterin + dioxygen + L-phenylalanine <=> H2O + D-erythro-7,8-dihydrobiopterin + L-tyrosine zwitterion  (intracellular)
   Genes: PputW619_3779

24. L-Phenylalanine:oxygen 2-oxidoreductase (decarboxylating), EC 1.11.1.21, 1.11.1.7
   dioxygen + L-phenylalanine <=> CO(2) + 2-phenylacetamide  (intracellular)
   Genes: PputW619_2235

25. L-phenylalanine carboxy-lyase (phenylethylamine-forming), EC 4.1.1.28, 4.1.1.53
   H(+) + L-phenylalanine <=> CO(2) + phenylethylamine  (intracellular)
   Genes: PputW619_2223

26. phenylacetyl-CoA:oxygen oxidoreductase (1,2-epoxidizing), EC 1.14.13.149
   H2O + 2-(1,2-epoxy-1,2-dihydrophenyl)acetyl-CoA + NADP(+) <=> H(+) + dioxygen + phenylacetyl-CoA(4-) + NADPH  (intracellular)
   Genes: PputW619_2631 or PputW619_2632 or PputW619_2633 or PputW619_2634 or PputW619_2635 or MetaCyc_GHHJ_2675_MONOMER

27. L-Phenylalanine:2-oxoglutarate aminotransferase, EC 2.6.1.1, 2.6.1.24, 2.6.1.42, 2.6.1.5, 2.6.1.57, 2.6.1.58, 2.6.1.60, 2.6.1.7, 2.6.1.9
   2-oxoglutarate + L-phenylalanine <=> keto-phenylpyruvate + L-glutamate  (intracellular)
   Genes: PputW619_1538 or PputW619_2805 or PputW619_4248 or MetaCyc_GHHJ_1566_MONOMER or MetaCyc_GHHJ_2849_MONOMER

28. L-phenylalanine:pyruvate aminotransferase, EC 2.6.1.58
   pyruvate + L-phenylalanine <=> keto-phenylpyruvate + L-alanine zwitterion  (intracellular)
   Genes: PputW619_1538 or PputW619_2805 or PputW619_4248

29. N-Benzoylglycine amidohydrolase, EC 3.5.1.32
   benzoate + glycine <=> N-benzoylglycine + H2O  (intracellular)
   Genes: PputW619_2549 or PputW619_2995 or MetaCyc_GHHJ_2593_MONOMER

30. 2-(1,2-epoxy-1,2-dihydrophenyl)acetyl-CoA isomerase, EC 5.3.3.18
   oxepin-CoA <=> 2-(1,2-epoxy-1,2-dihydrophenyl)acetyl-CoA  (intracellular)
   Genes: PputW619_2626 or MetaCyc_GHHJ_2670_MONOMER

31. 2-oxepin-2(3H)-ylideneacetyl-CoA hydrolyase, EC 3.7.1.16
   H2O + oxepin-CoA <=> 3-oxo-5,6-dehydrosuberyl-CoA semialdehyde  (intracellular)
   Genes: PputW619_2639 or MetaCyc_GHHJ_2683_MONOMER

32. 3-oxo-5,6-dehydrosuberyl-CoA semialdehyde:NADP+ oxidoreductase, EC 1.17.1.7
   H2O + 3-oxo-5,6-dehydrosuberyl-CoA semialdehyde + NADP(+) <=> 2 H(+) + 3-oxo-5,6-dehydrosuberyl-CoA + NADPH  (intracellular)
   Genes: PputW619_2639 or MetaCyc_GHHJ_2683_MONOMER

33. R09839
   CoA + 3-oxo-5,6-dehydrosuberyl-CoA <=> acetyl-CoA(4-) + 2,3-didehydroadipoyl-CoA  (intracellular)
   Genes: PputW619_2626

34. Succinyl-CoA:acetyl-CoA C-acyltransferase, EC 2.3.1.-, 2.3.1.16, 2.3.1.174
   CoA + 3-oxoadipyl-CoA(5-) <=> acetyl-CoA(4-) + succinyl-CoA(5-)  (intracellular)
   Genes: PputW619_1017 or PputW619_1653 or PputW619_2629

Genes: PputW619_1984, PputW619_2007, MetaCyc_GHHJ_2030_MONOMER, MetaCyc_GHHJ_2053_MONOMER, PputW619_2630, PputW619_2689, MetaCyc_GHHJ_2674_MONOMER, PputW619_1982, PputW619_2011, MetaCyc_GHHJ_2028_MONOMER, PputW619_1981, PputW619_1980, PputW619_1979, PputW619_2223, PputW619_0482, PputW619_2225, PputW619_2440, MetaCyc_GHHJ_2271_MONOMER, MetaCyc_GHHJ_2486_MONOMER, PputW619_1538, PputW619_2805, PputW619_4248, MetaCyc_GHHJ_1566_MONOMER, MetaCyc_GHHJ_2849_MONOMER, PputW619_0200, PputW619_2811, PputW619_3638, PputW619_2946, PputW619_2551, PputW619_3079, PputW619_2549, PputW619_2995, MetaCyc_GHHJ_2593_MONOMER, PputW619_3779, PputW619_2235, PputW619_2631, PputW619_2632, PputW619_2633, PputW619_2634, PputW619_2635, MetaCyc_GHHJ_2675_MONOMER, PputW619_2626, MetaCyc_GHHJ_2670_MONOMER, PputW619_2639, MetaCyc_GHHJ_2683_MONOMER, PputW619_1454, PputW619_1841, PputW619_2625, PputW619_3343, PputW619_3454, PputW619_1652, PputW619_2195, PputW619_2627, PputW619_4530, PputW619_4906, MetaCyc_GHHJ_1738_MONOMER, MetaCyc_GHHJ_4595_MONOMER, MetaCyc_GHHJ_4989_MONOMER, PputW619_2628, PputW619_1017, PputW619_1653, PputW619_2629, PputW619_1983, PputW619_2008, MetaCyc_GHHJ_192_MONOMER, MetaCyc_GHHJ_213_MONOMER, MetaCyc_GHHJ_346_MONOMER, MetaCyc_GHHJ_599_MONOMER, MetaCyc_GHHJ_2029_MONOMER, MetaCyc_GHHJ_2044_MONOMER, MetaCyc_GHHJ_2054_MONOMER, MetaCyc_GHHJ_2094_MONOMER, MetaCyc_GHHJ_2303_MONOMER, MetaCyc_GHHJ_2332_MONOMER, MetaCyc_GHHJ_2739_MONOMER, MetaCyc_GHHJ_2861_MONOMER, MetaCyc_GHHJ_2916_MONOMER, MetaCyc_GHHJ_2938_MONOMER, MetaCyc_GHHJ_2970_MONOMER, MetaCyc_GHHJ_3155_MONOMER, MetaCyc_GHHJ_4539_MONOMER, MetaCyc_GHHJ_91_MONOMER, MetaCyc_GHHJ_662_MONOMER, MetaCyc_GHHJ_1445_MONOMER, MetaCyc_GHHJ_2065_MONOMER, MetaCyc_GHHJ_2112_MONOMER, MetaCyc_GHHJ_2685_MONOMER, MetaCyc_GHHJ_2866_MONOMER, MetaCyc_GHHJ_3021_MONOMER, MetaCyc_GHHJ_3076_MONOMER, MetaCyc_GHHJ_3114_MONOMER, MetaCyc_GHHJ_3176_MONOMER, MetaCyc_GHHJ_3254_MONOMER, MetaCyc_GHHJ_3280_MONOMER, MetaCyc_GHHJ_5119_MONOMER